One subsystem of 568814.3 (emmamglass/PATHGENN), a genome-scale metabolic model of Streptococcus suis BM407: 26 reactions and 43 genes.
The model file names no subsystems; reactions are grouped by the subsystem or pathway that their identifiers have in BiGG, VMH, KEGG or MetaCyc, so a group may be only a fragment of its pathway.
The model names genes by KEGG entries, such as ssb:SSUBM407_0620. These are probably homologs, not this organism's own genes.

- Stachyose + H2O <-> Manninotriose + D-Fructose in the cytosol. Stachyose Fructohydrolase (EC 3.2.1.26), encoded by ssb:SSUBM407_0620 or ssb:SSUBM407_1692 or kpj:N559_3834.
- H2O + Sucrose <-> D-Fructose + ALPHA-D-GLUCOSE in the cytosol. Sucrose Alpha-Glucohydrolase (EC 3.2.1.10, 3.2.1.20, 3.2.1.26), encoded by ssb:SSUBM407_0620 or ssb:SSUBM407_1692 or cbe:Cbei_0735 or laci:CW733_16145 or kpj:N559_3834.
- Melitose + H2O <-> Melibiose + D-Fructose in the cytosol. Raffinose Fructohydrolase (EC 3.2.1.26), encoded by ssb:SSUBM407_0620 or ssb:SSUBM407_1692 or kpj:N559_3834.
- H2O + Melibiose <-> alpha-D-Galactose + ALPHA-D-GLUCOSE in the cytosol. Melibiose Galactohydrolase (EC 3.2.1.22), encoded by ssb:SSUBM407_0162 or ssb:SSUBM407_1450.
- H2O + Melitose <-> Sucrose + alpha-D-Galactose in the cytosol. R06070 (EC 3.2.1.-, 3.2.1.22), encoded by ssb:SSUBM407_0162 or ssb:SSUBM407_1450.
- H2O + Stachyose <-> Melitose + alpha-D-Galactose in the cytosol. R03634 (EC 3.2.1.22), encoded by ssb:SSUBM407_0162 or ssb:SSUBM407_1450.
- H2O + beta-Lactose <-> beta D-Galactose + ALPHA-D-GLUCOSE in the cytosol. Lactose galactohydrolase (EC 3.2.1.108), encoded by pbk:Back11_57910.
- H2O + Manninotriose <-> Galactose + Melibiose in the cytosol. Manninotriose Galactohydrolase (EC 3.2.1.22), encoded by ssb:SSUBM407_0162 or ssb:SSUBM407_1450.
- Galactose + ATP <-> D-Galactose 1-phosphate + ADP + H+ in the cytosol. ATP:D-galactose 1-phosphotransferase (EC 2.7.1.6), encoded by ssb:SSUBM407_0319.
- UDP-glucose + D-Galactose 1-phosphate <-> UDP-galactose + Glucose-1-phosphate in the cytosol. UDPglucose:alpha-D-galactose-1-phosphate uridylyltransferase (EC 2.7.7.12), encoded by eft:M395_05460 or ssb:SSUBM407_0320.
- UDP-galactose <-> UDP-D-galacto-1,4-furanose in the cytosol. UDP-D-galactopyranose furanomutase (EC 5.4.99.9), encoded by ssb:SSUBM407_1258.
- UDP-glucose <-> UDP-galactose in the cytosol. 4-epimerase (EC 5.1.3.2), encoded by ssb:SSUBM407_1334.
- Galactosylglycerol + H2O <-> Glycerol + Galactose in the cytosol. Galactosylglycerol Galactohydrolase (EC 3.2.1.22), encoded by ssb:SSUBM407_0162 or ssb:SSUBM407_1450.
- Melibiitol + H2O <-> Sorbitol + Galactose in the cytosol. Melibiitol Galactohydrolase (EC 3.2.1.22), encoded by ssb:SSUBM407_0162 or ssb:SSUBM407_1450.
- Epimelibiose + H2O <-> D-Mannose + Galactose in the cytosol. Epimelibiose Galactohydrolase (EC 3.2.1.22), encoded by ssb:SSUBM407_0162 or ssb:SSUBM407_1450.
- Galactinol + H2O <-> L-Inositol + Galactose in the cytosol. 3-O-Alpha-D-Galactosyl-1D-Myo-Inositol Galactohydrolase (EC 3.2.1.22), encoded by ssb:SSUBM407_0162 or ssb:SSUBM407_1450.
- beta-Lactose + Protein N-pros-phosphohistidine <-> Lactose-6-phosphate + Protein histidine in the cytosol. Protein-N(pai)-phosphohistidine:sugar N(pai)-phosphotransferase (EC 2.7.1.69), encoded by ssb:SSUBM407_0887 or str:Sterm_3458 or ssb:SSUBM407_0516 or carn:FPV25_06905 or ssb:SSUBM407_0517 or erm:EYR00_14535 or efau:EFAU085_p1098 or lrh:LGG_00652 or ssb:SSUBM407_0886 or eat:EAT1b_1051.
- H2O + Lactose-6-phosphate <-> 6-Phospho-D-galactose + beta-D-Glucose in the cytosol. Lactose 6-phosphate 6-phosphogalactohydrolase (EC 3.2.1.85), encoded by ssb:SSUBM407_0518 or ssb:SSUBM407_0888.
- 6-Phospho-D-galactose <-> D-Tagatose 6-phosphate in the cytosol. D-Galactose 6-phosphate ketol-isomerase (EC 5.3.1.26), encoded by ssb:SSUBM407_0512 or ssb:SSUBM407_0513 or ssb:SSUBM407_0882 or ssb:SSUBM407_0881.
- D-Tagatose 6-phosphate + CTP <-> D-Tagatose 1,6-biphosphate + H+ + CDP in the cytosol. CTP:D-Tagatose 6-phosphate 1-phosphotransferase (EC 2.7.1.11), encoded by ssb:SSUBM407_1320.
- ITP + D-Tagatose 6-phosphate <-> H+ + IDP + D-Tagatose 1,6-biphosphate in the cytosol. ITP:D-Tagatose 6-phosphate 1-phosphotransferase (EC 2.7.1.11), encoded by ssb:SSUBM407_1320.
- UTP + D-Tagatose 6-phosphate <-> UDP + H+ + D-Tagatose 1,6-biphosphate in the cytosol. UTP:D-Tagatose 6-phosphate 1-phosphotransferase (EC 2.7.1.11), encoded by ssb:SSUBM407_1320.
- ATP + D-Tagatose 6-phosphate <-> ADP + H+ + D-Tagatose 1,6-biphosphate in the cytosol. ATP:D-tagatose-6-phosphate 1-phosphotransferase (EC 2.7.1.11, 2.7.1.144, 2.7.1.56), encoded by ssb:SSUBM407_1320 or ssus:NJAUSS_0974 or sans:DK43_03210 or sst:SSUST3_1072 or ssb:SSUBM407_0514.
- D-Tagatose 1,6-biphosphate <-> Glycerone-phosphate + Glyceraldehyde3-phosphate in the cytosol. D-Tagatose 1,6-Bisphosphate D-Glyceraldehyde-3-Phosphate-Lyase (Glycerone-Phosphate-Forming) (EC 4.1.2.40), encoded by sus:Acid_1436 or ssb:SSUBM407_0884 or ssb:SSUBM407_0694 or ssb:SSUBM407_0515.
- N-Acetyl-beta-D-galactosamine + Protein N-pros-phosphohistidine <-> N-Acetyl-D-galactosamine 6-phosphate + Protein histidine in the cytosol. Protein-N(pai)-phosphohistidine:N-Acetyl-D-galactosamine N(pai)-phosphotransferase (EC 2.7.1.69), encoded by ssb:SSUBM407_0734 or ssb:SSUBM407_0733 or ssb:SSUBM407_0732 or ssb:SSUBM407_0730.
- D-Chondrosamine + Protein N-pros-phosphohistidine <-> D-Galactosamine 6-phosphate + Protein histidine in the cytosol. Protein-N(Pai)-Phosphohistidine:D-Galactosamine N(Pai)-Phosphotransferase (EC 2.7.1.69), encoded by ppe:PEPE_0171 or ssb:SSUBM407_0730.

Genes: ssb:SSUBM407_0620, ssb:SSUBM407_1692, kpj:N559_3834, cbe:Cbei_0735, laci:CW733_16145, ssb:SSUBM407_0887, str:Sterm_3458, ssb:SSUBM407_0516, carn:FPV25_06905, ssb:SSUBM407_0517, erm:EYR00_14535, efau:EFAU085_p1098, lrh:LGG_00652, ssb:SSUBM407_0886, eat:EAT1b_1051, ssb:SSUBM407_0319, ssb:SSUBM407_1320, ssus:NJAUSS_0974, sans:DK43_03210, sst:SSUST3_1072, ssb:SSUBM407_0514, sus:Acid_1436, ssb:SSUBM407_0884, ssb:SSUBM407_0694, ssb:SSUBM407_0515, ssb:SSUBM407_0734, ssb:SSUBM407_0733, ssb:SSUBM407_0732, ssb:SSUBM407_0730, eft:M395_05460, ssb:SSUBM407_0320, ssb:SSUBM407_1258, ssb:SSUBM407_0162, ssb:SSUBM407_1450, ssb:SSUBM407_0518, ssb:SSUBM407_0888, ssb:SSUBM407_0512, ssb:SSUBM407_0513, ssb:SSUBM407_0882, ssb:SSUBM407_0881, pbk:Back11_57910, ppe:PEPE_0171, ssb:SSUBM407_1334

Subsystem: Galactose metabolism